Aminosugar Metabolism;Glycolysis;Mannose and Fructose metabolism in an organism or community that the file does not name
Subsystem of pkno (Chenmengpin/computational-biology), a genome-scale metabolic model of an organism or community that the file does not name. It holds 4 reactions and 1 gene.

1. hexokinase (D-glucose:ATP), EC 2.7.1.1, 2.7.1.2
   ATP + D-Glucose => ADP + D-Glucose6-phosphate + H+  (cytosol)
   Genes: PKNH_1126200

2. hexokinase (D-glucosamine:ATP), EC 2.7.1.1, 2.7.1.8
   ATP + D-Glucosamine => ADP + D-Glucosamine6-phosphate + H+  (cytosol)
   Genes: PKNH_1126200

3. hexokinase (D-mannose:ATP), EC 2.7.1.1, 2.7.1.7
   ATP + D-Mannose => ADP + H+ + D-Mannose6-phosphate  (cytosol)
   Genes: PKNH_1126200

4. hexokinase (D-fructose:ATP), EC 2.7.1.1, 2.7.1.4
   ATP + D-Fructose => ADP + D-Fructose6-phosphate + H+  (cytosol)
   Genes: PKNH_1126200